One subsystem of Suppl1_candida_albicans_GSMM (mohammadmirhakkak/Calbicans_LRhamnosus_EpithelialCells_Interaction), a genome-scale metabolic model of an organism or community that the file does not name: 17 reactions.
The model file names no subsystems; reactions are grouped by the subsystem or pathway that their identifiers have in BiGG, VMH, KEGG or MetaCyc, so a group may be only a fragment of its pathway.

1. (3S)-3-hydroxyacyl-CoA hydro-lyase
   H2O + trans-2,3-dehydroadipyl-coA <-> 3-hydroxyadipyl-CoA  (cytosol)

2. rxn00970
   NADH + acetate + 4-hydroxybenzoate <-> 2 H2O + NAD(+) + 4-coumarate  (cytosol)

3. 3-hydroxycinnamate hydroxylase
   NADH + oxygen + 3-hydroxy-trans-cinnamate <-> H2O + NAD(+) + (2E)-3-(2,3-Dihydroxyphenyl)prop-2-enoate  (cytosol)

4. rxn01039
   NADH + acetate + benzoic acid <-> 2 H2O + NAD(+) + trans-cinnamate  (cytosol)

5. 3-(3-hydroxy-phenyl)propionate hydroxylase
   NADH + oxygen + 3-(3-Hydroxyphenyl)propanoate <-> H2O + NAD(+) + 3-(2,3-dihydroxyphenyl)propanoate  (cytosol)

6. trans-Cinnamate,NADPH:oxygen oxidoreductase (2-hydroxylating)
   NADPH + oxygen + trans-cinnamate -> H2O + NADP(+) + 2-coumarate  (cytosol)

7. benzoate,NADPH:oxygen oxidoreductase (2-hydroxylating)
   NADPH + oxygen + benzoic acid <-> H2O + NADP(+) + salicylate  (cytosol)

8. Aldehyde:NADP+ oxidoreductase
   H2O + NADP(+) + phenylacetaldehyde -> NADPH + phenylacetate  (cytosol)

9. rxn04596
   H2O + trans-cinnamate <-> 3-hydroxy-trans-cinnamate  (cytosol)

10. phenylpropanoate:NAD+ delta2-oxidoreductase
   NADH + trans-cinnamate -> NAD(+) + 3-phenylpropionic acid  (cytosol)

11. p-coumaroyl-CoA:caffeoyl-CoA 3-hydroxylase
   H2O + 4-coumaroyl-CoA <-> caffeoyl-CoA  (cytosol)

12. S-Adenosyl-L-methionine:caffeoyl-CoA 3-O-methyltransferase
   S-adenosyl-L-methionine + caffeoyl-CoA <-> S-adenosyl-L-homocysteine + trans-feruloyl-CoA  (cytosol)

13. L-phenylalanine carboxy-lyase (phenylethylamine-forming)
   L-phenylalanine -> CO2 + 2-phenylethylamine  (cytosol)

14. Phenethylamine:oxygen oxidoreductase (deaminating)
   H2O + oxygen + 2-phenylethylamine -> H2O2 + phenylacetaldehyde + NH3  (cytosol)

15. 4-hydroxy-2-oxopentanoate pyruvate-lyase
   pyruvate + acetaldehyde <-> 4-hydroxy-2-oxopentanoate  (cytosol)

16. Acetyl-CoA:D-amino-acid N-acetyltransferase
   acetyl-CoA + D-phenylalanine <-> CoA + N-Acetyl-D-phenylalanine  (cytosol)

17. (S)-3-hydroxyacyl-CoA:NAD+ oxidoreductase
   NADH + 3-oxoadipyl-CoA -> NAD(+) + 3-hydroxyadipyl-CoA  (cytosol)

Subsystem: Phenylalanine metabolism